One subsystem of AGORA2 Enterococcus gilvus CR1, a genome-scale metabolic model of Enterococcus gilvus CR1, version 2.01: 22 reactions and 36 genes.

- ATP + 2-deoxy-D-ribose -> 2-deoxy-D-ribose 5-phosphate(2-) + ADP + proton in the cytosol. Deoxyribokinase (EC 2.7.1.15), encoded by rbsK [EGCR1_RS12880].
- 2-deoxy-D-ribose 5-phosphate(2-) <-> Acetaldehyde + Glyceraldehyde 3-phosphate in the cytosol. 2-Deoxy-D-ribose-5-phosphate acetaldehyde-lyase (EC 4.1.2.4), encoded by deoC [EGCR1_RS14130] or deoC [EGCR1_RS01000] or deoC [EGCR1_RS11465].
- 2-Dehydro-3-deoxy-D-gluconate 6-phosphate <-> Glyceraldehyde 3-phosphate + Pyruvate in the cytosol. 2-dehydro-3-deoxy-D-gluconate-6-phosphate (EC 4.1.2.14), encoded by (EGCR1_RS06775 or EGCR1_RS03295 or EGCR1_RS09885 or EGCR1_RS09360 or EGCR1_RS15040) and (EGCR1_RS03295 or EGCR1_RS09885 or dagF [EGCR1_RS00425] or dagF [EGCR1_RS07050] or dagF [EGCR1_RS10035] or EGCR1_RS15040 or EGCR1_RS09360 or EGCR1_RS06775).
- Glyceraldehyde 3-phosphate + Sedoheptulose 7-phosphate <-> D-Erythrose 4-phosphate + D-Fructose 6-phosphate in the cytosol. Transaldolase (EC 2.2.1.2), encoded by fsa [EGCR1_RS15840] or EGCR1_RS09775 or EGCR1_RS15595.
- Sedoheptulose 1,7-bisphosphate <-> Dihydroxyacetone phosphate + D-Erythrose 4-phosphate in the cytosol. Sedoheptulose 1,7-bisphosphate D-glyceraldehyde-3-phosphate-lyase (EC 4.1.2.13), encoded by EGCR1_RS15410 or EGCR1_RS00575 or EGCR1_RS03660 or EGCR1_RS03185.
- D-Erythrose 4-phosphate + D-xylulose 5-phosphate(2-) <-> D-Fructose 6-phosphate + Glyceraldehyde 3-phosphate in the cytosol. Transketolase (EC 2.2.1.1), encoded by tkt [EGCR1_RS05265] or (EGCR1_RS15800 or EGCR1_RS13855) or (EGCR1_RS15805 or EGCR1_RS13860).
- alpha-D-Ribose 5-phosphate + D-xylulose 5-phosphate(2-) <-> Glyceraldehyde 3-phosphate + Sedoheptulose 7-phosphate in the cytosol. Transketolase (EC 2.2.1.1), encoded by tkt [EGCR1_RS05265] or (EGCR1_RS13855 or EGCR1_RS15800) or (EGCR1_RS15805 or EGCR1_RS13860).
- ATP + Sedoheptulose 7-phosphate -> ADP + proton + Sedoheptulose 1,7-bisphosphate in the cytosol. ATPSedoheptulose 7-phosphate 1-phosphotransferase (EC 2.7.1.11), encoded by pfkA [EGCR1_RS06525] or EGCR1_RS16670.
- 2-Deoxy-D-ribose 1-phosphate <-> 2-deoxy-D-ribose 5-phosphate(2-) in the cytosol. 2-Deoxy-D-Ribose 1-Phosphate 1, 5-Phosphomutase Ec:5.4.2.7, encoded by deoB [EGCR1_RS11435].
- beta-D-glucose 6-phosphate + Nicotinamide adenine dinucleotide phosphate <-> 6-phospho-D-glucono-1,5-lactone + proton + Nicotinamide adenine dinucleotide phosphate - reduced in the cytosol. beta-D-Glucose-6-phosphateNADP+ 1-oxoreductase (EC 1.1.1.49), encoded by zwf [EGCR1_RS08230].
- 6-phospho-D-glucono-1,5-lactone + Water -> 6-Phospho-D-gluconate + proton in the cytosol. 6-Phosphogluconolactonase (EC 3.1.1.31), encoded by EGCR1_RS08700.
- 6-Phospho-D-gluconate + Nicotinamide adenine dinucleotide phosphate -> Carbon dioxide + Nicotinamide adenine dinucleotide phosphate - reduced + D-ribulose 5-phosphate(2-) in the cytosol. Phosphogluconate Dehydrogenase (EC 1.1.1.351, 1.1.1.44), encoded by gndA [EGCR1_RS06505].
- D-ribulose 5-phosphate(2-) <-> D-xylulose 5-phosphate(2-) in the cytosol. Ribulose 5-Phosphate 3-Epimerase (EC 5.1.3.1), encoded by alsE [EGCR1_RS11880] or rpe [EGCR1_RS11020] or alsE [EGCR1_RS06885].
- hydrogenphosphate + D-xylulose 5-phosphate(2-) -> Acetyl phosphate + Glyceraldehyde 3-phosphate + Water in the cytosol. D-Xylulose 5-phosphate D-glyceraldehyde-3-phosphate-lyase (EC 4.1.2.22), encoded by EGCR1_RS03300.
- alpha-D-Ribose 5-phosphate <-> D-ribulose 5-phosphate(2-) in the cytosol. Ribose-5-Phosphate Isomerase (EC 5.3.1.6), encoded by rpiA [EGCR1_RS13435] or rpiB [EGCR1_RS15845].
- 6-Phospho-D-gluconate + Nicotinamide adenine dinucleotide -> Carbon dioxide + Nicotinamide adenine dinucleotide - reduced + D-ribulose 5-phosphate(2-) in the cytosol. phosphogluconate dehydrogenase, NAD-dependent, encoded by gndA [EGCR1_RS06505].
- D-Glucose 6-phosphate + Nicotinamide adenine dinucleotide phosphate -> 6-phospho-D-glucono-1,5-lactone + proton + Nicotinamide adenine dinucleotide phosphate - reduced in the cytosol. glucose 6-phosphate dehydrogenase, encoded by zwf [EGCR1_RS08230].
- ATP + D-gluconate -> 6-Phospho-D-gluconate + ADP + proton in the cytosol. gluconokinase (EC 2.7.1.12), encoded by EGCR1_RS03700.
- alpha-D-Ribose 1-phosphate <-> alpha-D-Ribose 5-phosphate in the cytosol. Phosphopentomutase (EC 5.4.2.-, 5.4.2.2, 5.4.2.7), encoded by deoB [EGCR1_RS11435].
- ATP + alpha-D-Ribose 5-phosphate <-> AMP + proton + 5-Phospho-alpha-D-ribose 1-diphosphate in the cytosol. Phosphoribosylpyrophosphate Synthetase (EC 2.7.6.1), encoded by EGCR1_RS02205 or EGCR1_RS13320.
- ATP + D-ribose -> ADP + proton + alpha-D-Ribose 5-phosphate in the cytosol. Ribokinase (EC 2.7.1.15), encoded by rbsK [EGCR1_RS12880].
- ATP + D-xylulose -> ADP + proton + D-xylulose 5-phosphate(2-) in the cytosol. Xylulokinase (EC 2.7.1.17), encoded by EGCR1_RS00675 or EGCR1_RS03220.

Genes: rbsK, deoC, EGCR1_RS06775, EGCR1_RS03295, EGCR1_RS09885, EGCR1_RS09360, EGCR1_RS15040, dagF, EGCR1_RS15410, EGCR1_RS00575, EGCR1_RS03660, EGCR1_RS03185, zwf, gndA, EGCR1_RS03700, pfkA, EGCR1_RS16670, EGCR1_RS08700, deoB, EGCR1_RS02205, EGCR1_RS13320, alsE, rpe, rpiA, rpiB, fsa, EGCR1_RS09775, EGCR1_RS15595, tkt, EGCR1_RS13855, EGCR1_RS15800, EGCR1_RS15805, EGCR1_RS13860, EGCR1_RS03300, EGCR1_RS00675, EGCR1_RS03220

Subsystem: Pentose phosphate pathway